# Steroid biosynthesis - Sphingobium sp. SYK-6
KEGG pathway ssy00100
Organism: Sphingobium sp. SYK-6 (Prokaryotes > Bacteria > Alphaproteobacteria > Sphingobium)
Genes are placed on KEGG's reference pathway by orthology. The organism may not use every step.
Class: Metabolism > Lipid metabolism

[Reactions]
- Delta7-Avenasterol => 5-Dehydroavenasterol. Delta7-Avenasterol + 2 Ferrocytochrome b5 + Oxygen + 2 H+ <=> 5-Dehydroavenasterol + 2 Ferricytochrome b5 + 2 H2O (R07486, EC 1.14.19.20). Catalysed by Delta7-sterol 5-desaturase: SLG_31700.
- Episterol => 5-Dehydroepisterol. Episterol + 2 Ferrocytochrome b5 + Oxygen + 2 H+ <=> 5-Dehydroepisterol + 2 Ferricytochrome b5 + 2 H2O (R07491, EC 1.14.19.20). Catalysed by Delta7-sterol 5-desaturase: SLG_31700.
- Lathosterol => 7-Dehydrocholesterol. Lathosterol + 2 Ferrocytochrome b5 + Oxygen + 2 H+ <=> 7-Dehydrocholesterol + 2 Ferricytochrome b5 + 2 H2O (R07215, EC 1.14.19.20). Catalysed by Delta7-sterol 5-desaturase: SLG_31700.
- Episterol => 5,7,24(28)-Ergostatrienol. Episterol + 2 Ferrocytochrome b5 + Oxygen + 2 H+ <=> 5,7,24(28)-Ergostatrienol + 2 Ferricytochrome b5 + 2 H2O (R07505). Catalysed by Delta7-sterol 5-desaturase: SLG_31700.
